One subsystem of SRR9205702.asm1 (Gibbons-Lab/2021_microbiome_course_data), a genome-scale metabolic model of an organism or community that the file does not name: 4 reactions and 2 genes.
The model file names no subsystems; reactions are grouped by the subsystem or pathway that their identifiers have in BiGG, VMH, KEGG or MetaCyc, so a group may be only a fragment of its pathway.

- 5,6-Dihydrothymine + H2O => 3-Ureidoisobutyrate + H+ in the cytosol. Dihydropyrimidinase (dihydrothymine) (EC 3.5.2.2), encoded by k141_1_178.
- 3-Ureidoisobutyrate + H2O + 2 H+ => D-3-Amino-isobutanoate + CO2 + Ammonium in the cytosol. Beta-ureidopropionase (D-3-amino-isobutanoate forming), no gene assigned.
- 5,6-dihydrouracil + Nicotinamide adenine dinucleotide phosphate <=> H+ + Nicotinamide adenine dinucleotide phosphate - reduced + Uracil in the cytosol. Dihydrouracil dehydrogenase (NADP) (EC 1.3.1.2), encoded by k141_1_182.
- 5,6-Dihydrothymine + Nicotinamide adenine dinucleotide phosphate <=> H+ + Nicotinamide adenine dinucleotide phosphate - reduced + Thymine in the cytosol. Dihydrothymin dehydrogenase (NADP) (EC 1.3.1.2), encoded by k141_1_182.

Genes: k141_1_178, k141_1_182

Subsystem: Pyrimidine catabolism